A KEGG organism pathway
Organism: Desulfitobacterium hafniense Y51 (Prokaryotes > Bacteria > Clostridia > Desulfitobacterium)
The steps and any description are KEGG's general ones. This genome's genes are matched to them by orthology.

[Reaction sequence 1]
1) Acetyl-CoA <=> Acetyl phosphate. Acetyl-CoA + Orthophosphate <=> CoA + Acetyl phosphate (R00230, EC 2.3.1.8). Catalysed by putative phosphotransacetylase: DSY0405, DSY2876.
2) Acetyl phosphate <=> Acetate. ATP + Acetate <=> ADP + Acetyl phosphate (R00315, EC 2.7.2.1). Catalysed by acetate kinase: DSY2668.

[Further reactions]
- Sulfoacetaldehyde => Acetyl phosphate + Sulfite. Sulfoacetaldehyde + Orthophosphate <=> Acetyl phosphate + Sulfite (R05651, EC 2.3.3.15). Catalysed by sulfoacetaldehyde acetyltransferase: DSY0243, DSY4746.
- Sulfoacetyl-CoA => Sulfoacetaldehyde. Sulfoacetaldehyde + CoA + NADP+ <=> Sulfoacetyl-CoA + NADPH + H+ (R09557, EC 1.2.1.81). Catalysed by sulfoacetaldehyde dehydrogenase: DSY0244.
- 2-Hydroxyethanesulfonate => Acetaldehyde. 2-Hydroxyethanesulfonate <=> Acetaldehyde + Sulfite (R12763, EC 4.4.1.38). Catalysed by isethionate sulfite-lyase: DSY0416; isethionate sulfite-lyase activating enzyme: DSY0417.
- Taurine => 5-L-Glutamyl-taurine. (5-L-Glutamyl)-peptide + Taurine <=> Peptide + 5-L-Glutamyl-taurine (R01687, EC 2.3.2.2). Catalysed by gamma-glutamyltranspeptidase / glutathione hydrolase: DSY2708.
- L-Alanine <=> Pyruvate. L-Alanine + NAD+ + H2O <=> Pyruvate + Ammonia + NADH + H+ (R00396, EC 1.4.1.1). Catalysed by alanine dehydrogenase: DSY0985.

This pathway is Taurine and hypotaurine metabolism - Desulfitobacterium hafniense Y51.
KEGG pathway dsy00430
Class: Metabolism > Metabolism of other amino acids

[Modules complete in this genome]
- Phosphate acetyltransferase-acetate kinase pathway, acetyl-CoA => acetate (M00579)
